Methane metabolism in an organism or community that the file does not name
Subsystem of FNEB6-bin-10 (celawson87/reverseEcology), a genome-scale metabolic model of an organism or community that the file does not name. It holds 3 reactions and 5 genes.
The model file names no subsystems; reactions are grouped by the subsystem or pathway that their identifiers have in BiGG, VMH, KEGG or MetaCyc, so a group may be only a fragment of its pathway.

1. S-(hydroxymethyl)glutathione dehydrogenase (rxn04792_c), EC 1.-.-.-, 1.1.1.284
   NAD + S-(Hydroxymethyl)glutathione <-> NADH + H+ + S-Formylglutathione  (cytosol)
   Genes: FNEB6-bin-10_CDS_8484 or FNEB6-bin-10_CDS_12029

2. D-Fructose-1,6-bisphosphate 1-phosphohydrolase (rxn00549_c), EC 3.1.3.11
   H2O + D-fructose-1,6-bisphosphate -> Phosphate + D-fructose-6-phosphate  (cytosol)
   Genes: FNEB6-bin-10_CDS_10420

3. D fructose 1 6 bisphosphate D glyceraldehyde 3 phosphate lyase glycerone phosphate forming (rxn00786_c), EC 4.1.2.13
   D-fructose-1,6-bisphosphate <-> Glycerone-phosphate + Glyceraldehyde3-phosphate  (cytosol)
   Genes: FNEB6-bin-10_CDS_11394 or FNEB6-bin-10_CDS_11393